AGORA2 Enterococcus faecium EnGen0318: Galactose metabolism
Organism: Enterococcus faecium EnGen0318
14 reactions and 24 genes.

1. 6-phospho-beta-galactosidase (6PGALSZ), EC 3.2.1.85
   H2O + Lactose 6-phosphate ⇌ 6-Phospho-D-galactose + D-glucose  (cytosol)

2. 6-phospho-beta-galactosidase (6PGALSZ2i), EC 3.2.1.85
   H2O + Lactose 6-phosphate ⇌ 6-Phospho-D-galactose + beta D-glucose  (cytosol)
   Genes: (UKI_RS04160 or lacG [WP_002288636.1]) or E6A31_RS00165 [WP_002288633.1]

3. galactose-6-phosphate isomerase (GAL6PI), EC 5.3.1.26
   6-Phospho-D-galactose ⇌ D-Tagatose 6-phosphate  (cytosol)
   Genes: UKI_RS08955 or araA [WP_002287282.1]

4. 6-Phospho-beta-D-galactoside 6-phosphogalactohydrolase (PBGPGH)
   6-Phospho-beta-D-galactoside + H2O ⇌ 6-Phospho-D-galactose + H+ + alcohol  (cytosol)
   Genes: E6A31_RS00165 [WP_002288633.1]

5. 3-Ketolactose galactohydrolase (KLGH)
   3-Ketolactose + H2O ⇌ 3-Keto-beta-D-galactose + beta D-glucose  (cytosol)
   Genes: E6A31_RS07475 [WP_002289516.1]

6. galactonate dehydratase (GALCTND), EC 4.2.1.6
   D-Galactonate → 2-Dehydro-3-deoxy-D-galactonate + H2O  (cytosol)
   Genes: WP_002331205.1 or WP_002331205.1

7. b-galactosidase (LACZ), EC 3.2.1.23
   H2O + Lactose → D-Galactose + D-glucose  (cytosol)
   Genes: UKI_RS16015 or E6A31_RS07475 [WP_002289516.1] or UKI_RS16020 or E6A31_RS07475 [WP_002289516.1]

8. Galactokinase (GALK), EC 2.7.1.6
   ATP + D-Galactose → ADP + D-galactopyranose 1-phosphate + H+  (cytosol)
   Genes: E6A31_RS02120 [WP_002286858.1] or UKI_RS09765

9. Galactose-1-Phosphate Uridylyltransferase (GALT), EC 2.7.7.10, 2.7.7.64
   D-galactopyranose 1-phosphate + H+ + UTP ⇌ Diphosphate + UDP-D-galactose(2-)  (cytosol)
   Genes: WP_002288451.1 or UKI_RS15525

10. UDPglucose 4-Epimerase (UDPG4E), EC 5.1.3.2
   UDPglucose ⇌ UDP-D-galactose(2-)  (cytosol)
   Genes: UKI_RS15520 or WP_002289187.1 or UKI_RS11720

11. UDPglucose-Hexose-1-Phosphate Uridylyltransferase (UGLT), EC 2.7.7.12
   D-galactopyranose 1-phosphate + UDPglucose ⇌ D-Glucose 1-phosphate + UDP-D-galactose(2-)  (cytosol)

12. UTP-Glucose-1-Phosphate Uridylyltransferase (GALU), EC 2.7.7.9
   D-Glucose 1-phosphate + H+ + UTP ⇌ Diphosphate + UDPglucose  (cytosol)
   Genes: galU [WP_002287122.1] or UKI_RS05495 or WP_002308607.1 or UKI_RS09385

13. 1,4-Lactone hydroxyacylhydrolase (LHAH)
   1,4-Lactone + H2O ⇌ 4-Hydroxyacid + H+  (cytosol)
   Genes: pth [WP_002287401.1]

14. Tagatose-bisphosphate aldolase (TGBPA), EC 4.1.2.40
   D-Tagatose 1,6-biphosphate ⇌ Dihydroxyacetone phosphate + Glyceraldehyde 3-phosphate  (cytosol)
   Genes: UKI_RS06925 or UKI_RS05195 or UKI_RS13755